Arginine and proline metabolism in an organism or community that the file does not name
Subsystem of SRR9274759.asm1 (Gibbons-Lab/2021_microbiome_course_data), a genome-scale metabolic model of an organism or community that the file does not name. It holds 37 reactions and 22 genes.
The model file names no subsystems; reactions are grouped by the subsystem or pathway that their identifiers have in BiGG, VMH, KEGG or MetaCyc, so a group may be only a fragment of its pathway.

reaction | equation | compartment | EC | gene rule | PMID
Acetylglutamate kinase | N-Acetyl-L-glutamate + ATP -> N-Acetyl-L-glutamyl 5-phosphate + ADP | cytosol | 2.7.2.8 | k141_14_13 | -
N-acetyl-g-glutamyl-phosphate reductase | N-Acetyl-L-glutamate 5-semialdehyde + Nicotinamide adenine dinucleotide phosphate + Phosphate <-> N-Acetyl-L-glutamyl 5-phosphate + H+ + Nicotinamide adenine dinucleotide phosphate - reduced | cytosol | 1.2.1.38 | k141_147_13 | -
Acetylornithine transaminase | N2-Acetyl-L-ornithine + 2-Oxoglutarate <-> N-Acetyl-L-glutamate 5-semialdehyde + L-Glutamate | cytosol | 2.6.1.11 | k141_147_14 or k141_75_47 | -
Glutamate 5-kinase | ATP + L-Glutamate -> ADP + L-Glutamate 5-phosphate | cytosol | 2.7.2.11 | k141_54_15 or k141_54_16 | -
Glutamate-5-semialdehyde dehydrogenase | L-Glutamate 5-phosphate + H+ + Nicotinamide adenine dinucleotide phosphate - reduced -> L-Glutamate 5-semialdehyde + Nicotinamide adenine dinucleotide phosphate + Phosphate | cytosol | 1.2.1.41 | k141_54_16 | -
L-glutamate 5-semialdehyde dehydratase (spontaneous) | L-Glutamate 5-semialdehyde -> 1-Pyrroline-5-carboxylate + H2O + H+ | cytosol | - | none (spontaneous) | -
1-pyrroline-5-carboxylate dehydrogenase | 1-Pyrroline-5-carboxylate + 2 H2O + Nicotinamide adenine dinucleotide -> L-Glutamate + H+ + Nicotinamide adenine dinucleotide - reduced | cytosol | 1.2.1.88, 1.5.1.12 | k141_177_32 | -
Ornithine transaminase | 2-Oxoglutarate + Ornithine <-> L-Glutamate 5-semialdehyde + L-Glutamate | cytosol | 2.6.1.13 | k141_147_14 or k141_75_47 | -
Pyrroline-5-carboxylate reductase | 1-Pyrroline-5-carboxylate + 2 H+ + Nicotinamide adenine dinucleotide phosphate - reduced -> Nicotinamide adenine dinucleotide phosphate + L-Proline | cytosol | 1.5.1.2 | k141_147_15 | -
Proline dehydrogenase | Flavin adenine dinucleotide oxidized + L-Proline -> 1-Pyrroline-5-carboxylate + Flavin adenine dinucleotide reduced + H+ | cytosol | 1.5.-.-, 1.5.99.8 | k141_177_32 | -
Pyrroline-5-carboxylate reductase(nadh) | 1-Pyrroline-5-carboxylate + 2 H+ + Nicotinamide adenine dinucleotide - reduced -> Nicotinamide adenine dinucleotide + L-Proline | cytosol | 1.5.1.2, 1.5.99.8 | k141_147_15 | -
Proline dehydrogenase (q8) | L-Proline + Ubiquinone-8 -> 1-Pyrroline-5-carboxylate + H+ + Ubiquinol-8 | cytosol | - | k141_177_32 | -
Glutamate 5 semialdehyde dehydrogenase | L-Glutamate 5-phosphate + H+ + Nicotinamide adenine dinucleotide - reduced -> L-Glutamate 5-semialdehyde + Nicotinamide adenine dinucleotide + Phosphate | cytosol | 1.2.1.41 | k141_54_16 | -
Aminopeptidase (pro-gly) | H2O + L-Prolinylglycine -> Glycine + L-Proline | cytosol | - | k141_132_141 or k141_24_2 | -
Arginine decarboxylase | L-Arginine + H+ -> Agmatine + CO2 | periplasm | 4.1.1.19 | k141_14_14 | -
Carbamoyl-phosphate synthase (glutamine-hydrolysing) | 2 ATP + L-Glutamine + H2O + Bicarbonate -> 2 ADP + Carbamoyl phosphate + L-Glutamate + 2 H+ + Phosphate | cytosol | 6.3.5.5 | k141_153_28 or k141_171_25 or k141_171_26 or (k141_153_28 and k141_171_25) or (k141_171_25 and k141_171_26) | -
Ornithine carbamoyltransferase | Carbamoyl phosphate + Ornithine <-> L-Citrulline + H+ + Phosphate | cytosol | 2.1.3.3 | k141_54_17 | -
Argininosuccinate synthase | L-Aspartate + ATP + L-Citrulline -> AMP + N(omega)-(L-Arginino)succinate + H+ + Diphosphate | cytosol | 6.3.4.5 | k141_147_12 or k141_93_17 | -
Argininosuccinate lyase | N(omega)-(L-Arginino)succinate <-> L-Arginine + Fumarate | cytosol | 4.3.2.1 | k141_93_17 | -
Arginine decarboxylase | L-Arginine + H+ -> Agmatine + CO2 | cytosol | 4.1.1.19 | k141_14_14 | -
L Arginine pyruvate transaminase | L-Arginine + Pyruvate <-> 2-Oxoarginine + L-Alanine | cytosol | 2.6.1.84 | k141_3_2 | -
5-methylthioribose kinase | 5-Methylthio-D-ribose + ATP -> 5-Methylthio-5-deoxy-D-ribose 1-phosphate + ADP + H+ | cytosol | 2.7.1.100 | - | -
5-methylthioribose-1-phosphate isomerase | 5-Methylthio-5-deoxy-D-ribose 1-phosphate <-> 5-Methylthio-5-deoxy-D-ribulose 1-phosphate | cytosol | 5.3.1.23 | - | -
5-Methylthio-5-deoxy-D-ribulose 1-phosphate dehydratase | 5-Methylthio-5-deoxy-D-ribulose 1-phosphate -> 2,3-diketo-5-methylthio-1-phosphopentane + H2O | cytosol | 4.2.1.109 | - | -
Putrescine Transaminase | 2-Oxoglutarate + Putrescine -> 4-Aminobutanal + L-Glutamate | cytosol | 2.6.1.29, 2.6.1.82 | k141_8_35 | -
Aminobutyraldehyde dehydrogenase | 4-Aminobutanal + H2O + Nicotinamide adenine dinucleotide -> 4-Aminobutanoate + 2 H+ + Nicotinamide adenine dinucleotide - reduced | cytosol | 1.2.1.-, 1.2.1.19, 1.2.1.3 | k141_158_12 | -
4-aminobutyrate transaminase | 4-Aminobutanoate + 2-Oxoglutarate -> L-Glutamate + Succinic semialdehyde | cytosol | 2.6.1.19 | k141_75_47 or k141_8_35 | -
Succinate-semialdehyde dehydrogenase (NAD) | H2O + Nicotinamide adenine dinucleotide + Succinic semialdehyde -> 2 H+ + Nicotinamide adenine dinucleotide - reduced + Succinate | cytosol | 1.2.1.16, 1.2.1.24 | k141_158_12 | -
Succinate-semialdehyde dehydrogenase (NADP) | H2O + Nicotinamide adenine dinucleotide phosphate + Succinic semialdehyde -> 2 H+ + Nicotinamide adenine dinucleotide phosphate - reduced + Succinate | cytosol | 1.2.1.16, 1.2.1.79 | k141_158_12 or k141_177_32 | -
L erythro 4 Hydroxyglutamate2 oxoglutarate aminotransferase | 2-Oxoglutarate + L erythro 4 Hydroxyglutamate -> 4 Hydroxy 2 oxoglutarate + L-Glutamate | cytosol | 2.6.1.23 | k141_126_31 or k141_3_2 or k141_49_21 | -
L hydroxyproline reductase  NAD | L 1 Pyrroline 3 hydroxy 5 carboxylate + 2 H+ + Nicotinamide adenine dinucleotide - reduced -> Trans 4 Hydroxy L proline + Nicotinamide adenine dinucleotide | cytosol | 1.5.1.12, 1.5.1.2 | k141_147_15 | -
L hydroxyproline reductase  NADP | L 1 Pyrroline 3 hydroxy 5 carboxylate + 2 H+ + Nicotinamide adenine dinucleotide phosphate - reduced <-> Trans 4 Hydroxy L proline + Nicotinamide adenine dinucleotide phosphate | cytosol | 1.5.1.12, 1.5.1.2 | k141_147_15 | -
Trans-4-Hydroxy-L-proline:NAD+ 5-oxidoreductase Arginine and proline metabolism EC:1.5.1.2 | Trans 4 Hydroxy L proline + Nicotinamide adenine dinucleotide <-> L 1 Pyrroline 3 hydroxy 5 carboxylate + 2 H+ + Nicotinamide adenine dinucleotide - reduced | cytosol | 1.5.1.12, 1.5.1.2 | k141_147_15 or k141_177_32 | -
L-1-pyrroline-3-hydroxy-5-carboxylate dehydrogenase | L 1 Pyrroline 3 hydroxy 5 carboxylate + 2 H2O + Nicotinamide adenine dinucleotide -> L erythro 4 Hydroxyglutamate + H+ + Nicotinamide adenine dinucleotide - reduced | cytosol | 1.2.1.88, 1.5.1.12 | k141_177_32 | -
PY5CCR | L 1 Pyrroline 3 hydroxy 5 carboxylate + Nicotinamide adenine dinucleotide - reduced + 2 H+ -> Trans 4 Hydroxy L proline + Nicotinamide adenine dinucleotide | cytosol | - | k141_147_15 | -
PY5CCR2 | L 1 Pyrroline 3 hydroxy 5 carboxylate + Nicotinamide adenine dinucleotide phosphate - reduced + 2 H+ -> Trans 4 Hydroxy L proline + Nicotinamide adenine dinucleotide phosphate | cytosol | - | k141_147_15 | -
PY5CDHE | L 1 Pyrroline 3 hydroxy 5 carboxylate + 2 H2O + Nicotinamide adenine dinucleotide phosphate -> L erythro 4 Hydroxyglutamate + H+ + Nicotinamide adenine dinucleotide phosphate - reduced | cytosol | - | k141_177_32 | -

Genes: k141_75_47, k141_8_35, k141_158_12, k141_14_13, k141_147_14, k141_147_13, k141_132_141, k141_24_2, k141_14_14, k141_93_17, k141_147_12, k141_3_2, k141_153_28, k141_171_25, k141_171_26, k141_126_31, k141_49_21, k141_54_16, k141_54_15, k141_147_15, k141_177_32, k141_54_17